Biosynthesis of secondary metabolites - Enterobacter sp. FY-07 (part 3 of 3)
KEGG pathway enf01110
Organism: Enterobacter sp. FY-07 (Prokaryotes > Bacteria > Enterobacteria > Enterobacter)
Genes are placed on KEGG's reference pathway by orthology. The organism may not use every step.

## Further reactions
* L-Ornithine <=> Putrescine. L-Ornithine <=> Putrescine + CO2 (R00670, EC 4.1.1.17). Catalysed by ornithine decarboxylase: AKI40_0231, AKI40_0786.
* S-Adenosylmethioninamine + Putrescine <=> Spermidine. S-Adenosylmethioninamine + Putrescine <=> 5'-Methylthioadenosine + Spermidine (R01920, EC 2.5.1.16). Catalysed by spermidine synthase: speE (AKI40_4159).
* sn-Glycerol 3-phosphate <=> Glycerone phosphate. sn-Glycerol 3-phosphate + NAD+ <=> Glycerone phosphate + NADH + H+ (R00842, EC 1.1.1.94). Catalysed by glycerol-3-phosphate dehydrogenase (NAD(P)+): AKI40_0141.
* sn-Glycerol 3-phosphate <=> Glycerone phosphate. sn-Glycerol 3-phosphate + NADP+ <=> Glycerone phosphate + NADPH + H+ (R00844, EC 1.1.1.94). Catalysed by glycerol-3-phosphate dehydrogenase (NAD(P)+): AKI40_0141.
* sn-Glycerol 3-phosphate <=> Glycerone phosphate. sn-Glycerol 3-phosphate + FAD <=> Glycerone phosphate + FADH2 (R00848, EC 1.1.5.3). Catalysed by glycerol-3-phosphate dehydrogenase: AKI40_0381, glpA (AKI40_1601); glycerol-3-phosphate dehydrogenase subunit B: AKI40_1600; glycerol-3-phosphate dehydrogenase subunit C: glpC (AKI40_1599).
* sn-Glycerol 3-phosphate <=> 1-Acyl-sn-glycerol 3-phosphate. sn-Glycerol 3-phosphate + Acyl-CoA <=> 1-Acyl-sn-glycerol 3-phosphate + CoA (R00851, EC 2.3.1.15). Catalysed by glycerol-3-phosphate O-acyltransferase: AKI40_4666.
* sn-Glycerol 3-phosphate <=> 1-Acyl-sn-glycerol 3-phosphate. Acyl phosphate + sn-Glycerol 3-phosphate <=> 1-Acyl-sn-glycerol 3-phosphate + Orthophosphate (R12241, EC 2.3.1.275). Catalysed by acyl phosphate:glycerol-3-phosphate acyltransferase: AKI40_0687.
* D-Ribulose 5-phosphate <=> D-Xylulose 5-phosphate (R01529, EC 5.1.3.1). Catalysed by ribulose-phosphate 3-epimerase: AKI40_0415.
* 2-Polyprenyl-6-methoxyphenol <=> 2-Polyprenyl-6-methoxy-1,4-benzoquinone. 2-Polyprenyl-6-methoxyphenol + Oxygen <=> 2-Polyprenyl-6-methoxy-1,4-benzoquinone + H2O (R08773, EC 1.14.13.-). Catalysed by 2-octaprenyl-6-methoxyphenol hydroxylase: AKI40_0840.
* 2-Polyprenyl-6-methoxy-1,4-benzoquinone <=> 2-Polyprenyl-3-methyl-6-methoxy-1,4-benzoquinone. 2-Polyprenyl-6-methoxy-1,4-benzoquinone + S-Adenosyl-L-methionine <=> 2-Polyprenyl-3-methyl-6-methoxy-1,4-benzoquinone + S-Adenosyl-L-homocysteine (R08774). Catalysed by demethylmenaquinone methyltransferase / 2-methoxy-6-polyprenyl-1,4-benzoquinol methylase: ubiE.
* 2-Polyprenyl-3-methyl-6-methoxy-1,4-benzoquinone <=> 2-Polyprenyl-3-methyl-5-hydroxy-6-methoxy-1,4-benzoquinone. 2-Polyprenyl-3-methyl-6-methoxy-1,4-benzoquinone + Reduced acceptor + Oxygen <=> 2-Polyprenyl-3-methyl-5-hydroxy-6-methoxy-1,4-benzoquinone + Acceptor + H2O (R08775, EC 1.14.13.-). Catalysed by 3-demethoxyubiquinol 3-hydroxylase: ubiF.
* D-Fructose 6-phosphate <=> D-Fructose 1,6-bisphosphate. ATP + D-Fructose 6-phosphate <=> ADP + D-Fructose 1,6-bisphosphate (R00756, EC 2.7.1.11). Catalysed by 6-phosphofructokinase 1: pfkA (AKI40_4866); 6-phosphofructokinase 2: AKI40_2744.
* D-Fructose 1,6-bisphosphate <=> Glycerone phosphate + D-Glyceraldehyde 3-phosphate (R01068, EC 4.1.2.13). Catalysed by fructose-bisphosphate aldolase, class II: fbaA (AKI40_0828), AKI40_4595; fructose-bisphosphate aldolase, class I: AKI40_1706.
* D-Glyceraldehyde 3-phosphate <=> Glycerone phosphate (R01015, EC 5.3.1.1). Catalysed by triosephosphate isomerase (TIM): AKI40_4862.
* D-Glyceraldehyde 3-phosphate <=> 3-Phospho-D-glyceroyl phosphate. D-Glyceraldehyde 3-phosphate + Orthophosphate + NAD+ <=> 3-Phospho-D-glyceroyl phosphate + NADH + H+ (R01061, EC 1.2.1.12). Catalysed by glyceraldehyde 3-phosphate dehydrogenase (phosphorylating): AKI40_2708, AKI40_3256, AKI40_3444.
* D-Glyceraldehyde 3-phosphate + D-Fructose 6-phosphate <=> D-Erythrose 4-phosphate + D-Xylulose 5-phosphate. D-Fructose 6-phosphate + D-Glyceraldehyde 3-phosphate <=> D-Erythrose 4-phosphate + D-Xylulose 5-phosphate (R01067, EC 2.2.1.1). Catalysed by transketolase: tktA (AKI40_0825), AKI40_1411, AKI40_1560, AKI40_1561, AKI40_1973, AKI40_1974, AKI40_3668, AKI40_3669.
* D-Glyceraldehyde 3-phosphate + Sedoheptulose 7-phosphate <=> D-Xylulose 5-phosphate + D-Ribose 5-phosphate. Sedoheptulose 7-phosphate + D-Glyceraldehyde 3-phosphate <=> D-Ribose 5-phosphate + D-Xylulose 5-phosphate (R01641, EC 2.2.1.1). Catalysed by transketolase: tktA, AKI40_1411, AKI40_1560, AKI40_1561, AKI40_1973, AKI40_1974, AKI40_3668, AKI40_3669.
* D-Ribose 5-phosphate <=> 5-Phospho-alpha-D-ribose 1-diphosphate. ATP + D-Ribose 5-phosphate <=> AMP + 5-Phospho-alpha-D-ribose 1-diphosphate (R01049, EC 2.7.6.1). Catalysed by ribose-phosphate pyrophosphokinase: AKI40_0437, AKI40_3389.
* D-Ribose 5-phosphate <=> D-Ribulose 5-phosphate (R01056, EC 5.3.1.6). Catalysed by ribose 5-phosphate isomerase A: AKI40_0833.
* D-Glyceraldehyde 3-phosphate + Sedoheptulose 7-phosphate <=> D-Erythrose 4-phosphate + D-Fructose 6-phosphate. Sedoheptulose 7-phosphate + D-Glyceraldehyde 3-phosphate <=> D-Erythrose 4-phosphate + D-Fructose 6-phosphate (R08575, EC 2.2.1.2). Catalysed by transaldolase: AKI40_1412, tal2 (AKI40_4259).
* D-Fructose 6-phosphate <=> D-Fructose 1,6-bisphosphate. D-Fructose 1,6-bisphosphate + H2O <=> D-Fructose 6-phosphate + Orthophosphate (R00762, EC 3.1.3.11). Catalysed by fructose-1,6-bisphosphatase II: glpX (AKI40_4858); fructose-1,6-bisphosphatase I: AKI40_4472.
* L-2-Aminoadipate <=> 2-Oxoadipate. L-2-Aminoadipate + 2-Oxoglutarate <=> 2-Oxoadipate + L-Glutamate (R01939, EC 2.6.1.39). Catalysed by 2-aminoadipate transaminase: AKI40_3409.
* 2-Oxoadipate <=> Glutaryl-CoA. 2-Oxoadipate + CoA + NAD+ <=> Glutaryl-CoA + CO2 + NADH + H+ (R01933, EC 1.2.1.-). Catalysed by dihydrolipoyl dehydrogenase: AKI40_4164; 2-oxoglutarate dehydrogenase E2 component (dihydrolipoamide succinyltransferase): AKI40_2182.
* Indole <=> L-Tryptophan. L-Serine + Indole <=> L-Tryptophan + H2O (R00674, EC 4.2.1.20). Catalysed by tryptophan synthase alpha chain: AKI40_3332; tryptophan synthase beta chain: AKI40_3331.
* S-Adenosyl-L-methionine <=> S-Adenosylmethioninamine. S-Adenosyl-L-methionine + H+ <=> S-Adenosylmethioninamine + CO2 (R00178, EC 4.1.1.50). Catalysed by S-adenosylmethionine decarboxylase: AKI40_4160.
* Shikimate <=> 3-Dehydroshikimate. Shikimate + NAD+ <=> 3-Dehydroshikimate + NADH + H+ (R06847, EC 1.1.1.282). Catalysed by quinate/shikimate dehydrogenase: ydiB.
* Urea <=> Urea-1-carboxylate. ATP + Urea + HCO3- <=> ADP + Orthophosphate + Urea-1-carboxylate (R00774, EC 6.3.4.6). Catalysed by urea/guanidine carboxylase: AKI40_1885, AKI40_2313.
* Urea-1-carboxylate <=> CO2. Urea-1-carboxylate + H2O <=> 2 CO2 + 2 Ammonia (R00005, EC 3.5.1.54). Catalysed by allophanate hydrolase: AKI40_2314.
* L-Arginine <=> L-Citrulline. L-Arginine + H2O <=> L-Citrulline + Ammonia (R00552, EC 3.5.3.6). Catalysed by arginine deiminase: AKI40_4441.
* L-Arginine <=> Agmatine. L-Arginine <=> Agmatine + CO2 (R00566, EC 4.1.1.19). Catalysed by arginine decarboxylase: AKI40_0823.
* Agmatine <=> N-Carbamoylputrescine. Agmatine + H2O <=> N-Carbamoylputrescine + Ammonia (R01416, EC 3.5.3.12). Catalysed by agmatine deiminase: AKI40_0227.
* Prephenate <=> 3-(4-Hydroxyphenyl)pyruvate. Prephenate + NAD+ <=> 3-(4-Hydroxyphenyl)pyruvate + CO2 + NADH + H+ (R01728, EC 1.3.1.12). Catalysed by chorismate mutase / prephenate dehydrogenase: AKI40_1269.
* Isocitrate <=> Oxalosuccinate. Isocitrate + NADP+ <=> Oxalosuccinate + NADPH + H+ (R01899, EC 1.1.1.42). Catalysed by isocitrate dehydrogenase: AKI40_2659.
* Oxalosuccinate <=> 2-Oxoglutarate. Oxalosuccinate <=> 2-Oxoglutarate + CO2 (R00268, EC 1.1.1.42). Catalysed by isocitrate dehydrogenase: AKI40_2659.
* (S)-Malate <=> Oxaloacetate. (S)-Malate + Quinone <=> Oxaloacetate + Hydroquinone (R00361, EC 1.1.5.4). Catalysed by malate dehydrogenase (quinone): AKI40_1621, mqo (AKI40_3451).
* (S)-Malate <=> Fumarate. (S)-Malate <=> Fumarate + H2O (R01082, EC 4.2.1.2). Catalysed by fumarate hydratase D: AKI40_2748; fumarate hydratase, class I: AKI40_2900, AKI40_3459; fumarate hydratase, class II: AKI40_2901.
* D-Glucose 1-phosphate <=> alpha-D-Glucose 6-phosphate (R00959, EC 5.4.2.2). Catalysed by phosphoglucomutase: AKI40_2159.
* alpha-D-Glucose 6-phosphate <=> beta-D-Glucose 6-phosphate (R02739, EC 5.1.3.15, 5.3.1.9). Catalysed by glucose-6-phosphate 1-epimerase: AKI40_2707; glucose-6-phosphate isomerase: pgi (AKI40_4682).
* beta-D-Glucose 6-phosphate <=> D-Glucono-1,5-lactone 6-phosphate. beta-D-Glucose 6-phosphate + NADP+ <=> D-Glucono-1,5-lactone 6-phosphate + NADPH + H+ (R02736, EC 1.1.1.363, 1.1.1.49). Catalysed by glucose-6-phosphate 1-dehydrogenase: AKI40_3569.
* D-Glucono-1,5-lactone 6-phosphate <=> 6-Phospho-D-gluconate. D-Glucono-1,5-lactone 6-phosphate + H2O <=> 6-Phospho-D-gluconate (R02035, EC 3.1.1.31). Catalysed by 6-phosphogluconolactonase: AKI40_2213, AKI40_4458.
* 6-Phospho-D-gluconate <=> D-Ribulose 5-phosphate. 6-Phospho-D-gluconate + NADP+ <=> D-Ribulose 5-phosphate + CO2 + NADPH + H+ (R01528, EC 1.1.1.44). Catalysed by 6-phosphogluconate dehydrogenase: AKI40_1765.
* 6-Phospho-D-gluconate <=> D-Ribulose 5-phosphate. 6-Phospho-D-gluconate + NAD+ <=> D-Ribulose 5-phosphate + CO2 + NADH + H+ (R10221, EC 1.1.1.343). Catalysed by 6-phosphogluconate dehydrogenase: AKI40_1765.
* beta-D-Glucose 6-phosphate <=> D-Glucono-1,5-lactone 6-phosphate. beta-D-Glucose 6-phosphate + NAD+ <=> D-Glucono-1,5-lactone 6-phosphate + NADH + H+ (R10907, EC 1.1.1.363). Catalysed by glucose-6-phosphate 1-dehydrogenase: AKI40_3569.
* alpha-D-Glucose 6-phosphate <=> beta-D-Fructose 6-phosphate (R02740, EC 5.3.1.9). Catalysed by glucose-6-phosphate isomerase: pgi.
* alpha-D-Glucose 6-phosphate <=> D-Fructose 6-phosphate (R13199, EC 5.3.1.9). Catalysed by glucose-6-phosphate isomerase: pgi.
* D-Glucose 1-phosphate <=> D-Glucose 6-phosphate (R08639, EC 5.4.2.2). Catalysed by phosphoglucomutase: AKI40_2159.
* D-Glucose 6-phosphate <=> D-Glucose. ATP + D-Glucose <=> ADP + D-Glucose 6-phosphate (R00299, EC 2.7.1.2). Catalysed by glucokinase: glk (AKI40_1504).
* D-Glucono-1,5-lactone <=> D-Gluconic acid. D-Glucono-1,5-lactone + H2O <=> D-Gluconic acid (R01519, EC 3.1.1.17). Catalysed by gluconolactonase: AKI40_0109.
* D-Gluconic acid <=> 6-Phospho-D-gluconate. ATP + D-Gluconic acid <=> ADP + 6-Phospho-D-gluconate (R01737, EC 2.7.1.12). Catalysed by gluconokinase: gntK (AKI40_0372).
* D-Glucose <=> D-Glucono-1,5-lactone. D-Glucose + Ubiquinone <=> D-Glucono-1,5-lactone + Ubiquinol (R06620, EC 1.1.5.2). Catalysed by quinoprotein glucose dehydrogenase: gcd (AKI40_4156).
* D-Glucose 6-phosphate <=> D-Fructose 6-phosphate (R00771, EC 5.3.1.9). Catalysed by glucose-6-phosphate isomerase: pgi.
* 1D-myo-Inositol 3-phosphate <=> myo-Inositol. 1D-myo-Inositol 3-phosphate + H2O <=> myo-Inositol + Orthophosphate (R01187, EC 3.1.3.25). Catalysed by myo-inositol-1(or 4)-monophosphatase: suhB (AKI40_1324), AKI40_4628.
* Starch <=> D-Glucose 1-phosphate. Starch + Orthophosphate <=> Amylose + D-Glucose 1-phosphate (R02111, EC 2.4.1.1). Catalysed by glycogen phosphorylase: glgP (AKI40_0380), malP (AKI40_0386); 4-alpha-glucanotransferase: malQ (AKI40_0387).
* Starch <=> Maltose + Dextrin. Starch <=> Dextrin + Maltose (R02112, EC 3.2.1.1). Catalysed by alpha-amylase: malS (AKI40_0158), AKI40_1956.
* Maltodextrin <=> Maltose. Maltodextrin + H2O <=> Maltose (R11262, EC 3.2.1.1). Catalysed by alpha-amylase: malS, AKI40_1956.
* alpha,alpha-Trehalose <=> D-Glucose. alpha,alpha-Trehalose + H2O <=> 2 D-Glucose (R00010, EC 3.2.1.28). Catalysed by alpha,alpha-trehalase: treF (AKI40_0225), treA (AKI40_3496).
* L-Homoserine <=> O-Succinyl-L-homoserine. Succinyl-CoA + L-Homoserine <=> CoA + O-Succinyl-L-homoserine (R01777, EC 2.3.1.46). Catalysed by homoserine O-acetyltransferase/O-succinyltransferase: AKI40_3700; homoserine O-succinyltransferase/O-acetyltransferase: AKI40_4701.
* O-Succinyl-L-homoserine <=> Succinate + L-Cystathionine. O-Succinyl-L-homoserine + L-Cysteine <=> L-Cystathionine + Succinate (R03260, EC 2.5.1.48). Catalysed by cystathionine gamma-synthase: AKI40_4843.
* Succinate <=> Succinyl-CoA. ATP + Succinate + CoA <=> ADP + Orthophosphate + Succinyl-CoA (R00405, EC 6.2.1.5). Catalysed by succinyl-CoA synthetase alpha subunit: AKI40_2184; succinyl-CoA synthetase beta subunit: sucC (AKI40_2183).
* Succinate <=> Fumarate. Quinone + Succinate <=> Hydroquinone + Fumarate (R02164, EC 1.3.5.1). Catalysed by succinate dehydrogenase flavoprotein subunit: sdhA (AKI40_2179); succinate dehydrogenase iron-sulfur subunit: sdhB (AKI40_2180); succinate dehydrogenase flavoprotein subunit: AKI40_4544; succinate dehydrogenase iron-sulfur subunit: AKI40_4545; succinate dehydrogenase subunit C: frdC (AKI40_4546); succinate dehydrogenase subunit D: frdD (AKI40_4547).
* L-Threonine <=> Glycine. L-Threonine <=> Glycine + Acetaldehyde (R00751, EC 4.1.2.48). Catalysed by threonine aldolase: AKI40_2360.
* L-Threonine <=> 2-Oxobutanoate. L-Threonine <=> 2-Oxobutanoate + Ammonia (R00996, EC 4.3.1.19). Catalysed by threonine dehydratase: AKI40_4814.
* Penicillin <=> Penicilloic acid. Penicillin + H2O <=> Penicilloic acid (R06363, EC 3.5.2.6). Catalysed by beta-lactamase class A: AKI40_3055.
* Fe-coproporphyrin III <=> Coproporphyrin III. Fe-coproporphyrin III + 2 H+ <=> Coproporphyrin III + Fe2+ (R11329, EC 4.99.1.9). Catalysed by protoporphyrin/coproporphyrin ferrochelatase: hemH.
* Aminofructose 6-phosphate <=> Iminoerythrose 4-phosphate. Aminofructose 6-phosphate + D-Ribose 5-phosphate <=> Iminoerythrose 4-phosphate + Sedoheptulose 7-phosphate (R06590, EC 2.2.1.1). Catalysed by transketolase: tktA, AKI40_1411, AKI40_1560, AKI40_1561, AKI40_1973, AKI40_1974, AKI40_3668, AKI40_3669.
* AMP <=> ADP. ATP + AMP <=> 2 ADP (R00127, EC 2.7.4.3). Catalysed by adenylate kinase: adk (AKI40_3834).
* IMP <=> 1-(5'-Phosphoribosyl)-5-formamido-4-imidazolecarboxamide. IMP + H2O <=> 1-(5'-Phosphoribosyl)-5-formamido-4-imidazolecarboxamide (R01127, EC 3.5.4.10). Catalysed by phosphoribosylaminoimidazolecarboxamide formyltransferase / IMP cyclohydrolase: AKI40_4705.
* IMP <=> Xanthosine 5'-phosphate. IMP + NAD+ + H2O <=> Xanthosine 5'-phosphate + NADH + H+ (R01130, EC 1.1.1.205). Catalysed by IMP dehydrogenase: AKI40_1356.
* Xanthosine 5'-phosphate <=> Xanthine. Xanthosine 5'-phosphate + Diphosphate <=> Xanthine + 5-Phospho-alpha-D-ribose 1-diphosphate (R02142, EC 2.4.2.22, 2.4.2.8). Catalysed by hypoxanthine phosphoribosyltransferase: hpt (AKI40_4155); xanthine phosphoribosyltransferase: AKI40_4016.
* Xanthosine 5'-phosphate <=> Xanthosine. Xanthosine 5'-phosphate + H2O <=> Xanthosine + Orthophosphate (R02719, EC 3.1.3.5). Catalysed by 5'-nucleotidase: nagD (AKI40_2145); 5'/3'-nucleotidase: surE (AKI40_0968), AKI40_1675; 5'-nucleotidase / UDP-sugar diphosphatase: ushA (AKI40_1460), ushA (AKI40_3829), AKI40_4589.
* Xanthosine <=> Xanthine. Xanthosine + Orthophosphate <=> Xanthine + alpha-D-Ribose 1-phosphate (R02297, EC 2.4.2.1). Catalysed by purine-nucleoside phosphorylase: deoD (AKI40_4285); purine/pyrimidine-nucleoside phosphorylase: AKI40_3949.
* L-Asparagine <=> L-Aspartate. ATP + L-Aspartate + Ammonia <=> AMP + Diphosphate + L-Asparagine (R00483, EC 6.3.1.1). Catalysed by aspartate--ammonia ligase: AKI40_4939.
* L-Asparagine <=> L-Aspartate. L-Asparagine + H2O <=> L-Aspartate + Ammonia (R00485, EC 3.5.1.1). Catalysed by L-asparaginase: ansB (AKI40_1145), ansA (AKI40_2712); L-asparaginase / beta-aspartyl-peptidase: AKI40_2288.
* Sulfate <=> Adenylyl sulfate. ATP + Sulfate <=> Diphosphate + Adenylyl sulfate (R00529, EC 2.7.7.4). Catalysed by sulfate adenylyltransferase subunit 1: cysN (AKI40_0961); sulfate adenylyltransferase subunit 2: AKI40_0960.
* L-Asparagine <=> L-Aspartate. ATP + L-Aspartate + L-Glutamine + H2O <=> AMP + Diphosphate + L-Asparagine + L-Glutamate (R00578, EC 6.3.5.4). Catalysed by asparagine synthase (glutamine-hydrolysing): AKI40_2144.
* N-Acetylornithine <=> L-Ornithine. N-Acetylornithine + H2O <=> Acetate + L-Ornithine (R00669, EC 3.5.1.16). Catalysed by acetylornithine deacetylase: AKI40_3667, argE (AKI40_4835).
* (S)-Lactate <=> Pyruvate. (S)-Lactate + NAD+ <=> Pyruvate + NADH + H+ (R00703, EC 1.1.1.27). Catalysed by L-lactate dehydrogenase: AKI40_3010.
* Ethanol <=> Acetaldehyde. Ethanol + NADP+ <=> Acetaldehyde + NADPH + H+ (R00746, EC 1.1.1.2). Catalysed by alcohol/geraniol dehydrogenase (NADP+): AKI40_4427.
* Ethanol <=> Acetaldehyde. Ethanol + NAD+ <=> Acetaldehyde + NADH + H+ (R00754, EC 1.1.1.1). Catalysed by alcohol dehydrogenase: AKI40_4885; S-(hydroxymethyl)glutathione dehydrogenase / alcohol dehydrogenase: adhC (AKI40_3245); acetaldehyde dehydrogenase / alcohol dehydrogenase: AKI40_3351; alcohol dehydrogenase, propanol-preferring: AKI40_3447.
* 5-Phosphoribosylamine <=> 5-Phospho-alpha-D-ribose 1-diphosphate. 5-Phosphoribosylamine + Diphosphate + L-Glutamate <=> L-Glutamine + 5-Phospho-alpha-D-ribose 1-diphosphate + H2O (R01072, EC 2.4.2.14). Catalysed by amidophosphoribosyltransferase: AKI40_1538.
* L-Leucine <=> 4-Methyl-2-oxopentanoate. L-Leucine + 2-Oxoglutarate <=> 4-Methyl-2-oxopentanoate + L-Glutamate (R01090, EC 2.6.1.42). Catalysed by branched-chain amino acid aminotransferase: ilvE.
* alpha-D-Glucose <=> beta-D-Glucose (R01602, EC 5.1.3.3). Catalysed by aldose 1-epimerase: AKI40_2202.
* beta-D-Glucose <=> beta-D-Glucose 6-phosphate. ATP + beta-D-Glucose <=> ADP + beta-D-Glucose 6-phosphate (R01600, EC 2.7.1.2). Catalysed by glucokinase: glk.
* Apo-[acyl-carrier protein] <=> Acyl-carrier protein. CoA + Apo-[acyl-carrier protein] <=> Adenosine 3',5'-bisphosphate + Acyl-carrier protein (R01625, EC 2.7.8.7). Catalysed by holo-[acyl-carrier protein] synthase: acpS (AKI40_1303); enterobactin synthetase component D / holo-[acyl-carrier protein] synthase: ngrA, AKI40_3706.
* alpha-D-Glucose <=> alpha-D-Glucose 6-phosphate. ATP + alpha-D-Glucose <=> ADP + alpha-D-Glucose 6-phosphate (R01786, EC 2.7.1.2). Catalysed by glucokinase: glk.
* (S)-3-Hydroxybutanoyl-CoA <=> Acetoacetyl-CoA. (S)-3-Hydroxybutanoyl-CoA + NAD+ <=> Acetoacetyl-CoA + NADH + H+ (R01975, EC 1.1.1.35). Catalysed by 3-hydroxyacyl-CoA dehydrogenase / enoyl-CoA hydratase / 3-hydroxybutyryl-CoA epimerase: fadJ (AKI40_1515); 3-hydroxyacyl-CoA dehydrogenase / enoyl-CoA hydratase / 3-hydroxybutyryl-CoA epimerase / enoyl-CoA isomerase: fadB (AKI40_4749).
* N-Acetylornithine <=> N-Acetyl-L-glutamate 5-semialdehyde. N-Acetylornithine + 2-Oxoglutarate <=> N-Acetyl-L-glutamate 5-semialdehyde + L-Glutamate (R02283, EC 2.6.1.11). Catalysed by acetylornithine/N-succinyldiaminopimelate aminotransferase: AKI40_0427.
* Prunasin <=> Mandelonitrile. Prunasin + H2O <=> Mandelonitrile + D-Glucose (R02558, EC 3.2.1.21). Catalysed by beta-glucosidase: AKI40_1687.
* (R,R)-Butane-2,3-diol <=> (R)-Acetoin. (R,R)-Butane-2,3-diol + NAD+ <=> (R)-Acetoin + NADH + H+ (R02946, EC 1.1.1.4). Catalysed by meso-butanediol dehydrogenase / (S,S)-butanediol dehydrogenase / diacetyl reductase: budC.
* Prunasin <=> Amygdalin. Prunasin + D-Glucose <=> Amygdalin + H2O (R02985, EC 3.2.1.21). Catalysed by beta-glucosidase: AKI40_1687.
* (S)-3-Hydroxybutanoyl-CoA <=> Crotonoyl-CoA. (S)-3-Hydroxybutanoyl-CoA <=> Crotonoyl-CoA + H2O (R03026, EC 4.2.1.17). Catalysed by 3-hydroxyacyl-CoA dehydrogenase / enoyl-CoA hydratase / 3-hydroxybutyryl-CoA epimerase: fadJ; 3-hydroxyacyl-CoA dehydrogenase / enoyl-CoA hydratase / 3-hydroxybutyryl-CoA epimerase / enoyl-CoA isomerase: fadB.
* (S,S)-Butane-2,3-diol <=> (S)-Acetoin. (S,S)-Butane-2,3-diol + NAD+ <=> (S)-Acetoin + NADH + H+ (R03707, EC 1.1.1.76). Catalysed by meso-butanediol dehydrogenase / (S,S)-butanediol dehydrogenase / diacetyl reductase: budC.
* 5-Phosphoribosylamine <=> 5'-Phosphoribosylglycinamide. ATP + 5-Phosphoribosylamine + Glycine <=> ADP + Orthophosphate + 5'-Phosphoribosylglycinamide (R04144, EC 6.3.4.13). Catalysed by phosphoribosylamine---glycine ligase: AKI40_4706.
* 5'-Phosphoribosylglycinamide <=> 5'-Phosphoribosyl-N-formylglycinamide. 10-Formyltetrahydrofolate + 5'-Phosphoribosylglycinamide <=> Tetrahydrofolate + 5'-Phosphoribosyl-N-formylglycinamide (R04325, EC 2.1.2.2). Catalysed by phosphoribosylglycinamide formyltransferase 1: AKI40_1371.
* 5'-Phosphoribosyl-N-formylglycinamide <=> 2-(Formamido)-N1-(5'-phosphoribosyl)acetamidine. ATP + 5'-Phosphoribosyl-N-formylglycinamide + L-Glutamine + H2O <=> ADP + Orthophosphate + 2-(Formamido)-N1-(5'-phosphoribosyl)acetamidine + L-Glutamate (R04463, EC 6.3.5.3). Catalysed by phosphoribosylformylglycinamidine synthase: AKI40_1310.
* 2-(Formamido)-N1-(5'-phosphoribosyl)acetamidine <=> Aminoimidazole ribotide. ATP + 2-(Formamido)-N1-(5'-phosphoribosyl)acetamidine <=> ADP + Orthophosphate + Aminoimidazole ribotide (R04208, EC 6.3.3.1). Catalysed by phosphoribosylformylglycinamidine cyclo-ligase: AKI40_1373.
* Aminoimidazole ribotide <=> 5-Carboxyamino-1-(5-phospho-D-ribosyl)imidazole. ATP + Aminoimidazole ribotide + HCO3- <=> ADP + Orthophosphate + 5-Carboxyamino-1-(5-phospho-D-ribosyl)imidazole (R07404, EC 6.3.4.18). Catalysed by 5-(carboxyamino)imidazole ribonucleotide synthase: purK (AKI40_3808).
* 5-Carboxyamino-1-(5-phospho-D-ribosyl)imidazole <=> 1-(5-Phospho-D-ribosyl)-5-amino-4-imidazolecarboxylate (R07405, EC 5.4.99.18). Catalysed by 5-(carboxyamino)imidazole ribonucleotide mutase: AKI40_3807.
* 1-(5-Phospho-D-ribosyl)-5-amino-4-imidazolecarboxylate <=> 1-(5'-Phosphoribosyl)-5-amino-4-(N-succinocarboxamide)-imidazole. ATP + 1-(5-Phospho-D-ribosyl)-5-amino-4-imidazolecarboxylate + L-Aspartate <=> ADP + Orthophosphate + 1-(5'-Phosphoribosyl)-5-amino-4-(N-succinocarboxamide)-imidazole (R04591, EC 6.3.2.6). Catalysed by phosphoribosylaminoimidazole-succinocarboxamide synthase: AKI40_1396.
* 1-(5'-Phosphoribosyl)-5-amino-4-(N-succinocarboxamide)-imidazole <=> 1-(5'-Phosphoribosyl)-5-amino-4-imidazolecarboxamide. 1-(5'-Phosphoribosyl)-5-amino-4-(N-succinocarboxamide)-imidazole <=> Fumarate + 1-(5'-Phosphoribosyl)-5-amino-4-imidazolecarboxamide (R04559, EC 4.3.2.2). Catalysed by adenylosuccinate lyase: purB (AKI40_2654).
* 1-(5'-Phosphoribosyl)-5-amino-4-imidazolecarboxamide <=> 1-(5'-Phosphoribosyl)-5-formamido-4-imidazolecarboxamide. 10-Formyltetrahydrofolate + 1-(5'-Phosphoribosyl)-5-amino-4-imidazolecarboxamide <=> Tetrahydrofolate + 1-(5'-Phosphoribosyl)-5-formamido-4-imidazolecarboxamide (R04560, EC 2.1.2.3). Catalysed by phosphoribosylaminoimidazolecarboxamide formyltransferase / IMP cyclohydrolase: AKI40_4705.
* 5'-Phosphoribosylglycinamide <=> 5'-Phosphoribosyl-N-formylglycinamide. Formate + ATP + 5'-Phosphoribosylglycinamide <=> ADP + Orthophosphate + 5'-Phosphoribosyl-N-formylglycinamide (R06974, EC 6.3.1.21). Catalysed by phosphoribosylglycinamide formyltransferase 2: purT (AKI40_3566).
* (2S,3S)-3-Hydroxy-2-methylbutanoyl-CoA <=> 2-Methylacetoacetyl-CoA. (2S,3S)-3-Hydroxy-2-methylbutanoyl-CoA + NAD+ <=> 2-Methylacetoacetyl-CoA + NADH + H+ (R04203, EC 1.1.1.35). Catalysed by 3-hydroxyacyl-CoA dehydrogenase / enoyl-CoA hydratase / 3-hydroxybutyryl-CoA epimerase: fadJ; 3-hydroxyacyl-CoA dehydrogenase / enoyl-CoA hydratase / 3-hydroxybutyryl-CoA epimerase / enoyl-CoA isomerase: fadB.
* (2S,3S)-3-Hydroxy-2-methylbutanoyl-CoA <=> 2-Methylbut-2-enoyl-CoA. (2S,3S)-3-Hydroxy-2-methylbutanoyl-CoA <=> 2-Methylbut-2-enoyl-CoA + H2O (R04204, EC 4.2.1.17). Catalysed by 3-hydroxyacyl-CoA dehydrogenase / enoyl-CoA hydratase / 3-hydroxybutyryl-CoA epimerase: fadJ; 3-hydroxyacyl-CoA dehydrogenase / enoyl-CoA hydratase / 3-hydroxybutyryl-CoA epimerase / enoyl-CoA isomerase: fadB.
* 2-Octaprenyl-6-methoxy-1,4-benzoquinone <=> 2-Octaprenyl-3-methyl-6-methoxy-1,4-benzoquinone. 2-Octaprenyl-6-methoxy-1,4-benzoquinone + S-Adenosyl-L-methionine <=> 2-Octaprenyl-3-methyl-6-methoxy-1,4-benzoquinone + S-Adenosyl-L-homocysteine (R04990). Catalysed by demethylmenaquinone methyltransferase / 2-methoxy-6-polyprenyl-1,4-benzoquinol methylase: ubiE.
* 2-Octaprenyl-3-methyl-5-hydroxy-6-methoxy-1,4-benzoquinone <=> Ubiquinone-8. 2-Octaprenyl-3-methyl-5-hydroxy-6-methoxy-1,4-benzoquinone + S-Adenosyl-L-methionine <=> Ubiquinone-8 + S-Adenosyl-L-homocysteine (R05614, EC 2.1.1.64). Catalysed by 2-polyprenyl-6-hydroxyphenyl methylase / 3-demethylubiquinone-9 3-methyltransferase: AKI40_1608.
* meso-2,3-Butanediol <=> (R)-Acetoin. meso-2,3-Butanediol + NAD+ <=> (R)-Acetoin + NADH + H+ (R10505, EC 1.1.1.-). Catalysed by meso-butanediol dehydrogenase / (S,S)-butanediol dehydrogenase / diacetyl reductase: budC.
* Tabtoxinine-beta-lactam <=> N1-Acetyl-tabtoxinine-beta-lactam. Acetyl-CoA + Tabtoxinine-beta-lactam <=> CoA + N1-Acetyl-tabtoxinine-beta-lactam (R10893, EC 2.3.1.-). Catalysed by acetyltransferase: AKI40_4737.
* Links Sinigrin and Sinigrin-6-phosphate. Sinigrin + Protein N(pi)-phospho-L-histidine <=> Sinigrin-6-phosphate + Protein histidine (R13791, EC 2.7.1.-). Catalysed by beta-glucoside PTS system EIICBA component: AKI40_1054, AKI40_1677, arbF (AKI40_2249), AKI40_3779, AKI40_3859.
* UDP-glucose <=> D-Glucose 1-phosphate. UTP + D-Glucose 1-phosphate <=> Diphosphate + UDP-glucose (R00289, EC 2.7.7.9). Catalysed by UTP--glucose-1-phosphate uridylyltransferase: galU (AKI40_0889), AKI40_1747, AKI40_3354.
* D-Fructose <=> D-Fructose 6-phosphate. ATP + D-Fructose <=> ADP + D-Fructose 6-phosphate (R00760, EC 2.7.1.4). Catalysed by fructokinase: scrK (AKI40_1123), yajF (AKI40_3947).
* Sucrose <=> D-Fructose. Sucrose + H2O <=> D-Fructose + D-Glucose (R00801, EC 3.2.1.20, 3.2.1.26). Catalysed by alpha-glucosidase: AKI40_2278, AKI40_3939; beta-fructofuranosidase: AKI40_1120.
* UDP-glucose <=> alpha,alpha'-Trehalose 6-phosphate. UDP-glucose + alpha-D-Glucose 6-phosphate <=> UDP + alpha,alpha'-Trehalose 6-phosphate (R02737, EC 2.4.1.15). Catalysed by trehalose 6-phosphate synthase: otsA (AKI40_2002).
* alpha,alpha'-Trehalose 6-phosphate <=> alpha,alpha-Trehalose. alpha,alpha'-Trehalose 6-phosphate + H2O <=> alpha,alpha-Trehalose + Orthophosphate (R02778, EC 3.1.3.12). Catalysed by trehalose 6-phosphate phosphatase: AKI40_2001.
* Enzyme N6-(dihydrolipoyl)lysine + NAD+ <=> Enzyme N6-(lipoyl)lysine + NADH + H+ (R07618, EC 1.8.1.4). Catalysed by dihydrolipoyl dehydrogenase: AKI40_4164.
* Sinigrin-6-phosphate + H2O <=> Allyl isothiocyanate + Sulfate + D-Glucose 6-phosphate (R13792, EC 3.2.1.86). Catalysed by 6-phospho-beta-glucosidase: AKI40_0036, bglA (AKI40_0846), gmuD (AKI40_0922), AKI40_1060, celA (AKI40_1528), AKI40_1678, AKI40_2247, bglH (AKI40_2248), AKI40_2273, AKI40_3780.

## Other genes on the map
* glpE (AKI40_0382): Thiosulfate sulfurtransferase glpE [K02439; EC 2.8.1.1]
* plsX (AKI40_2611): putative glycerol-3-phosphate acyltransferase PlsX [K03621; EC 2.3.1.274]
* argC1 (AKI40_3666): N-acetyl-gamma-glutamyl-phosphate reductase 1 [K05829; EC 1.2.1.103, 1.2.1.106]
* AKI40_0228: Nitrilase/cyanide hydratase and apolipoprotein N-acyltransferase [K12251; EC 3.5.1.53]
* yhbT (AKI40_0618): SCP-2 sterol transfer family protein [K24843]

## Modules complete in this genome
* Valine/isoleucine biosynthesis, pyruvate => valine / 2-oxobutanoate => isoleucine (M00019)
* Cysteine biosynthesis, serine => cysteine (M00021)
* Shikimate pathway, phosphoenolpyruvate + erythrose-4P => chorismate (M00022)
* Tryptophan biosynthesis, chorismate => tryptophan (M00023)
* Phenylalanine biosynthesis, chorismate => phenylpyruvate => phenylalanine (M00024)
* Riboflavin biosynthesis, plants and bacteria, GTP => riboflavin/FMN/FAD (M00125)
* C10-C20 isoprenoid biosynthesis, bacteria (M00364)
* Histidine biosynthesis, PRPP => histidine (M00026)
* Glyoxylate cycle (M00012)
* Menaquinone biosynthesis, chorismate (+ polyprenyl-PP) => menaquinol (M00116)
* Ubiquinone biosynthesis, prokaryotes, chorismate (+ polyprenyl-PP) => ubiquinol (M00117)
* Pantothenate biosynthesis, valine/L-aspartate => pantothenate (M00119)
* Threonine biosynthesis, aspartate => homoserine => threonine (M00018)
* Heme biosynthesis, plants and bacteria, glutamate => heme (M00121)
* C5 isoprenoid biosynthesis, non-mevalonate pathway (M00096)
* Trehalose biosynthesis, D-glucose-1P => trehalose (M00565)
* Leucine biosynthesis, 2-oxoisovalerate => 2-oxoisocaproate (M00432)
* Siroheme biosynthesis, glutamyl-tRNA => siroheme (M00846)
* dTDP-L-Rha biosynthesis, Glc-1P => dTDP-L-Rha (M00793)
* Ubiquinone biosynthesis, O2-independent, prokaryotes, chorismate (+ polyprenyl-PP) => ubiquinol (M00989)
